# Vibrio cholerae infection - Stenotrophomonas sp. SBJS02
KEGG pathway stej05110
Organism: Stenotrophomonas sp. SBJS02 (Prokaryotes > Bacteria > other Gammaproteobacteria > Stenotrophomonas)
Derived from the reference map by orthology, which does not show that the pathway is active here.
Class: Human Diseases > Infectious disease: bacterial

Genes
FQS62_011065: zonular occludens toxin domain-containing protein [K10954]
